One subsystem of NL_bin_23_pep (JianfengLiu1/Biohydrogen_GEMs_iMeta), a genome-scale metabolic model of an organism or community that the file does not name: 7 reactions and 6 genes.
The model file names no subsystems; reactions are grouped by the subsystem or pathway that their identifiers have in BiGG, VMH, KEGG or MetaCyc, so a group may be only a fragment of its pathway.

1. UDP N acetylglucosamine diphosphorylase, EC 2.7.7.23
   N-Acetyl-D-glucosamine 1-phosphate + H+ + UTP ⇌ Diphosphate + UDP-N-acetyl-D-galactosamine  (cytosol)
   Genes: NL_bin_23_GM000916

2. Glutamine synthetase, EC 6.3.1.2
   ATP + L-Glutamate + Ammonium → ADP + L-Glutamine + H+ + Phosphate  (cytosol)
   Genes: NL_bin_23_GM000583

3. Glutaminase, EC 1.4.1.13, 1.4.7.1, 3.5.1.2, 3.5.1.38, 4.3.3.6, 6.3.4.2, 6.3.5.2, 6.3.5.4, 6.3.5.5
   L-Glutamine + H2O → L-Glutamate + Ammonium  (cytosol)
   Genes: NL_bin_23_GM001193

4. Glutamate dehydrogenase  NAD, EC 1.4.1.2, 1.4.1.3, 1.4.1.4
   L-Glutamate + H2O + NAD+ ⇌ 2-Oxoglutarate + H+ + NADH + Ammonium  (cytosol)
   Genes: NL_bin_23_GM001398 or NL_bin_23_GM001399

5. Glutamate dehydrogenase (NADP), EC 1.4.1.13, 1.4.1.3, 1.4.1.4
   L-Glutamate + H2O + NADP+ ⇌ 2-Oxoglutarate + H+ + NADPH + Ammonium  (cytosol)
   Genes: NL_bin_23_GM001399

6. Glutamate synthase  NADH2, EC 1.4.1.14
   2-Oxoglutarate + L-Glutamine + H+ + NADH → 2 L-Glutamate + NAD+  (cytosol)
   Genes: NL_bin_23_GM000186

7. Glutamate synthase (NADPH), EC 1.4.1.13
   2-Oxoglutarate + L-Glutamine + H+ + NADPH → 2 L-Glutamate + NADP+  (cytosol)
   Genes: NL_bin_23_GM000186

Subsystem: Glutamate metabolism